SRR9205993.asm1 (Gibbons-Lab/2021_microbiome_course_data): Reactions with no subsystem
Organism: an organism or community that the file does not name
46 reactions and 27 genes.

1. Aryl alcohol dehydrogenase
   NADH + Phenylacetaldehyde ⇌ NAD+ + Phenylethyl alcohol  (cytosol)

2. Phosphoadenylyl selenate reductase  thioredoxin
   3'-Phosphoadenylylselenate + Reduced thioredoxin → 2 H+ + Adenosine 3',5'-bisphosphate + Selenite + Oxidized thioredoxin  (cytosol)
   Genes: k141_7_120

3. Phosphomethylpyrimidine synthase
   5-amino-1-(5-phospho-D-ribosyl)imidazole + S-Adenosyl-L-methionine → 4-Amino-2-methyl-5-phosphomethylpyrimidine + Carbon monoxide + 5'-Deoxyadenosine + Formate + H+ + L-Methionine  (cytosol)
   Genes: k141_43_115

4. 4-amino-5-hydroxymethyl-2-methylpyrimidine 5-phosphotransferase (ATP)
   4-Amino-2-methyl-5-phosphomethylpyrimidine + ATP → 2-Methyl-4-amino-5-hydroxymethylpyrimidine diphosphate + ADP + H+  (cytosol)

5. Biomass reaction
   0.000223 10-Formyltetrahydrofolate + 0.513689 L-Alanine + 0.000223 S-Adenosyl-L-methionine + 0.295792 L-Arginine + 0.241055 L-Asparagine + 0.241055 L-Aspartate + 54.1248 ATP + 0.005205 Calcium + 0.005205 Chloride + 0.000576 CoA + 0.0001 Co2+ + 0.133508 CTP + 0.000709 Copper + 0.09158 L-Cysteine + 0.026166 DATP + 0.027017 DCTP + 0.027017 DGTP + 0.026166 DTTP + 0.000223 FAD + 0.006715 Fe2+ + 0.007808 Iron (Fe3+) + 0.26316 L-Glutamine + 0.26316 L-Glutamate + 0.612638 Glycine + 0.215096 GTP + 48.6015 H2O + 0.094738 L-Histidine + 0.290529 L-Isoleucine + 0.195193 Potassium + 0.450531 L-Leucine + 0.343161 L-Lysine + 0.153686 L-Methionine + 0.008675 Magnesium + 0.000223 5,10-Methylenetetrahydrofolate + 0.000691 Manganese + 0.0001 Menaquinol 8 + 0.001831 NAD+ + 0.000447 NADP+ + 0.185265 L-Phenylalanine + 0.221055 L-Proline + 0.000223 Pyridoxal 5'-phosphate + 0.000223 Riboflavin C17H20N4O6 + 0.215792 L-Serine + 0.004338 Sulfate + 0.000223 5,6,7,8-Tetrahydrofolate + 0.000223 Thiamine diphosphate + 0.253687 L-Threonine + 0.056843 L-Tryptophan + 0.137896 L-Tyrosine + 0.1 Undecaprenyl-diphospho-N-acetylmuramoyl-(N-acetylglucosamine)-L-ala-D-glu-meso-2,6-diaminopimeloyl-D-ala-D-ala + 0.144104 UTP + 0.423162 L-Valine + 0.000341 Zinc → 53.95 ADP + 53.95 H+ + 53.9457 Phosphate + 0.773903 Diphosphate  (cytosol)

6. Anthranilate synthase (NH3)
   Chorismate + Ammonia → Anthranilate + H2O + Pyruvate  (cytosol)
   Genes: k141_37_196

7. Pyruvate acetaldehydetransferase (decarboxylating)
   2 H+ + Pyruvate + Thiamine diphosphate → 2-(alpha-Hydroxyethyl)thiamine diphosphate + CO2  (cytosol)
   Genes: k141_37_73

8. 2-aceto-2-hydroxybutanoate synthase
   2-(alpha-Hydroxyethyl)thiamine diphosphate + 2-Oxobutanoate → (S)-2-Aceto-2-hydroxybutanoate + H+ + Thiamine diphosphate  (cytosol)
   Genes: k141_37_73

9. PDC
   2-(alpha-Hydroxyethyl)thiamine diphosphate ⇌ Acetaldehyde + Thiamine diphosphate  (cytosol)

10. Acetolactate synthase
   2-(alpha-Hydroxyethyl)thiamine diphosphate + Pyruvate → (S)-2-Acetolactate + H+ + Thiamine diphosphate  (cytosol)
   Genes: k141_37_73

11. L-aspartate oxidase (deaminating; oxaloacetate)
   L-Aspartate + H2O + O2 → Hydrogen peroxide + H+ + Ammonia + Oxaloacetate  (cytosol)
   Genes: k141_21_41

12. Catalase  periplasm
   2 Hydrogen peroxide → 2 H2O + O2  (periplasm)
   Genes: k141_43_343

13. CTP synthase (NH3)
   ATP + Ammonia + UTP → ADP + CTP + H+ + Phosphate  (cytosol)
   Genes: k141_33_187

14. Cysteine lyase (nadph)
   L-Cysteine + H+ + NADPH → L-Alanine + Hydrogen sulfide + NADP+  (cytosol)
   Genes: k141_24_15

15. FGFT
   N2-Formyl-N1-(5-phospho-D-ribosyl)glycinamide + 2 H+ + 5,6,7,8-Tetrahydrofolate → N1-(5-Phospho-D-ribosyl)glycinamide + H2O + 5,10-Methenyltetrahydrofolate  (cytosol)
   Genes: k141_12_3

16. Aldose 1 epimerase
   D-Galactose ⇌ Alpha D galactose  (cytosol)
   Genes: k141_25_67

17. Galactokinase
   Alpha D galactose + ATP → ADP + Alpha-D-Galactose 1-phosphate + H+  (cytosol)
   Genes: k141_6_12

18. Glutamine synthetase
   ATP + L-Glutamate + Ammonia → ADP + L-Glutamine + Phosphate  (cytosol)
   Genes: k141_12_27

19. Glutamyl tRNA synthetase
   ATP + L-Glutamate + TRNA (Glu) → AMP + L-Glutamyl-tRNA(Glu) + Diphosphate  (cytosol)
   Genes: k141_43_160

20. Glycine oxidase
   Glycine + H2O + O2 → Glyoxylate + Hydrogen peroxide + H+ + Ammonia  (cytosol)
   Genes: k141_7_144

21. Carboxylic acid dissociation
   H+ + Bicarbonate ⇌ Carbonic acid  (cytosol)
   Genes: none (spontaneous)

22. Histidinol dehydrogenase
   L-Histidinol + NAD+ → 2 H+ + L-Histidinal + NADH  (cytosol)
   Genes: k141_37_10

23. Histidinal dehydrogenase
   H2O + L-Histidinal + NAD+ → H+ + L-Histidine + NADH  (cytosol)
   Genes: k141_37_10

24. Hydroxymethylbilane synthase
   H2O + 4 Porphobilinogen → 4 H+ + Hydroxymethylbilane + 4 Ammonia  (cytosol)
   Genes: k141_33_93

25. 2C-methyl-D-erythritol 2,4 cyclodiphosphate dehydratase (FRDX)
   2-C-methyl-D-erythritol 2,4-cyclodiphosphate + 2 Reduced ferredoxin + H+ → 2 Oxidized ferredoxin + 1-hydroxy-2-methyl-2-(E)-butenyl 4-diphosphate + H2O  (cytosol)
   Genes: k141_25_33

26. NADH peroxidase, EC 1.11.1.1
   Hydrogen peroxide + H+ + NADH → 2 H2O + NAD+  (cytosol)
   Genes: k141_25_53

27. Naphthoate synthase a
   H+ + O-Succinylbenzoyl-CoA → 1,4-Dihydroxy-2-naphthoyl-CoA + H2O  (cytosol)
   Genes: k141_27_243

28. Naphthoate synthase b
   1,4-Dihydroxy-2-naphthoyl-CoA + H2O → CoA + 1,4-Dihydroxy-2-naphthoate + H+  (cytosol)

29. Pyrodoxine-5-phosphate synthase a
   NAD+ + O-Phospho-4-hydroxy-L-threonine → 2-Amino-3-oxo-4-phosphonooxybutyrate + H+ + NADH  (cytosol)
   Genes: k141_37_248

30. Pyrodoxine-5-phosphate synthase b
   2-Amino-3-oxo-4-phosphonooxybutyrate + H+ → 3-Amino-2-oxopropyl phosphate + CO2  (cytosol)

31. Pyrodoxine-5-phosphate synthase c
   3-Amino-2-oxopropyl phosphate + 1-deoxy-D-xylulose 5-phosphate ⇌ 2 H2O + H+ + Pyridoxine 5'-phosphate + Phosphate  (cytosol)
   Genes: k141_5_67

32. Prenyl transferase
   Farnesyl diphosphate + 4 Isopentenyl diphosphate → All-trans-Heptaprenyl diphosphate + 4 Diphosphate  (cytosol)
   Genes: k141_37_127

33. L-threonine deaminase
   L-Threonine → 2-Oxobutanoate + H+ + Ammonia  (cytosol)
   Genes: k141_7_2

34. Tryptophan synthase
   C'-(3-Indolyl)-glycerol 3-phosphate → Glyceraldehyde 3-phosphate + Indole  (cytosol)
   Genes: k141_37_191 and k141_37_192

35. Tryptophan synthase
   Indole + L-Serine ⇌ H2O + L-Tryptophan  (cytosol)
   Genes: k141_37_191 and k141_37_192

36. Aromatic amino acid aminotransferase phenylalanine
   Indolepyruvate + L-Phenylalanine ⇌ Phenylpyruvate + L-Tryptophan  (cytosol)
   Genes: k141_43_48

37. Aromatic amino acid aminotransferase phenylalanine
   4-Methyl-2-oxopentanoate + L-Phenylalanine ⇌ L-Leucine + Phenylpyruvate  (cytosol)
   Genes: k141_43_48

38. Aromatic amino acid aminotransferase tryptophan
   4-Methyl-2-oxopentanoate + L-Tryptophan ⇌ Indolepyruvate + L-Leucine  (cytosol)
   Genes: k141_43_48

39. Aromatic amino acid aminotransferase tryptophan
   (S)-3-Methyl-2-oxopentanoate + L-Tryptophan ⇌ L-Isoleucine + Indolepyruvate  (cytosol)
   Genes: k141_43_48

40. Aromatic amino acid aminotransferase phenylalanine
   (S)-3-Methyl-2-oxopentanoate + L-Phenylalanine ⇌ L-Isoleucine + Phenylpyruvate  (cytosol)
   Genes: k141_43_48

41. Aromatic amino acid aminotransferase tyrosine
   (S)-3-Methyl-2-oxopentanoate + L-Tyrosine ⇌ 3-(4-Hydroxyphenyl)pyruvate + L-Isoleucine  (cytosol)
   Genes: k141_43_48

42. Aromatic amino acid aminotransferase tyrosine
   4-Methyl-2-oxopentanoate + L-Tyrosine ⇌ 3-(4-Hydroxyphenyl)pyruvate + L-Leucine  (cytosol)
   Genes: k141_43_48

43. Aromatic amino acid aminotransferase tyrosine
   Phenylpyruvate + L-Tyrosine ⇌ 3-(4-Hydroxyphenyl)pyruvate + L-Phenylalanine  (cytosol)
   Genes: k141_43_48

44. Aromatic amino acid aminotransferase tyrosine
   Indolepyruvate + L-Tyrosine ⇌ 3-(4-Hydroxyphenyl)pyruvate + L-Tryptophan  (cytosol)
   Genes: k141_43_48

45. L-phenylalanine oxidoreductase (decarboxylating)
   O2 + L-Phenylalanine → CO2 + H2O + 2 Phenylacetamide  (cytosol)

46. Amidase
   H2O + 2 Phenylacetamide → H+ + Ammonia + Phenylacetic acid  (cytosol)
   Genes: k141_43_59

Genes: k141_37_73, k141_7_120, k141_43_115, k141_43_59, k141_37_196, k141_21_41, k141_43_343, k141_33_187, k141_24_15, k141_12_3, k141_6_12, k141_25_67, k141_12_27, k141_43_160, k141_7_144, k141_37_10, k141_33_93, k141_25_33, k141_25_53, k141_27_243, k141_37_248, k141_5_67, k141_37_127, k141_7_2, k141_37_191, k141_37_192, k141_43_48